# Triacylglycerol Degradation TG(18:1(11Z)/18:1(11Z)/18:1(9Z)) (SMP0012938, PW013801)

Organism: Arabidopsis thaliana
Category: Metabolite Pathway / Metabolic

## Reactions
1. TG(18:1(11Z)/18:1(11Z)/18:1(9Z)) + Water => Oleic acid + Hydrogen Ion + DG(18:1(11Z)/18:1(11Z)/0:0); catalyst: triacylglycerol lipase (SDP1); EC 3.1.1.3
2. Water + DG(18:1(11Z)/18:1(11Z)/0:0) => Hydrogen Ion + MG(0:0/18:1(11Z)/0:0) + cis-Vaccenic acid; catalyst: diglyceride lipase (?); EC 3.1.1.34/3.1.1.79
3. MG(0:0/18:1(11Z)/0:0) => MG(18:1(11Z)/0:0/0:0); spontaneous
4. Water + MG(18:1(11Z)/0:0/0:0) => Glycerol + Hydrogen Ion + cis-Vaccenic acid; catalyst: acylhydrolase (DSEL); EC 3.1.1.23
5. Glycerol + Adenosine triphosphate <=> Adenosine diphosphate + Hydrogen Ion + Glycerol 3-phosphate; catalyst: glycerol kinase (NHO1); EC 2.7.1.30
6. Transport: Glycerol 3-phosphate [Cytosol] => Glycerol 3-phosphate [Mitochondrial Inner Membrane]; transporter: glycerol 3-phosphate transporter (?)
7. Glycerol 3-phosphate + an electron-transfer quinone => Glycerone phosphate + electron-transfer quinol; catalyst: glycerol-3-phosphate dehydrogenase (SDP6); EC 1.1.5.3

## Linked pathways
diacylglycerol and triacylglycerol biosynthesis via TG(18:1(11Z)/18:1(11Z)/18:1(9Z))

## Proteins
glycerol kinase (NHO1, Q9M8L4); acylhydrolase (DSEL, O49523); glycerol 3-phosphate transporter (?, Z0Z000); glycerol-3-phosphate dehydrogenase (SDP6, Q9SS48); diglyceride lipase (?, Z0Z000); triacylglycerol lipase (SDP1, Q9LZA6)

## Metabolites
Adenosine diphosphate; Adenosine triphosphate; DG(18:1(11Z)/18:1(11Z)/0:0); Glycerol; Glycerol 3-phosphate; Glycerone phosphate; Hydrogen Ion; MG(0:0/18:1(11Z)/0:0); MG(18:1(11Z)/0:0/0:0); Oleic acid; TG(18:1(11Z)/18:1(11Z)/18:1(9Z)); Water; an electron-transfer quinone; cis-Vaccenic acid; electron-transfer quinol

## Summary
In higher plants, the primary seed storage reserve is triacylglycerol rather than carbohydrates. Thus, triacylglycerol degradation is an important pathway from which plants obtain energy for growth. First, triacylglycerol lipase, an enzyme localized to the oil body (storage vacuole) membrane, catalyzes the conversion of a triglyceride into a 1,2-diglyceride. Second, the predicted enzyme diglyceride lipase (coloured orange in the image) is theorized to catalyze the conversion of a 1,2-diglyceride iinto a 2-acylglycerol. Third, a 2-acylglycerol is spontaneously converted into a 1-monoglyceride. Fourth, acylhydrolase catalyzes the conversion of a 1-monoglyceride into glycerol. Fifth, glycerol kinase catalyzes the conversion of glycerol into glycerol 3-phosphate. Sixth, glycerol-3-phosphate dehydrogenase (coloured dark green in the image), localized to the mitochondrial inner membrane, catalyzes the conversion of glycerol 3-phosphate into glycerone phosphate.

## References
PMID 22303259, PMID 21477884, PMID 14756771, PMID 12586344, PMID 11130712, PMID 27862469, PMID 11130713